Pathway: Microbial metabolism in diverse environments - Bacillus aerophilus (part 1 of 2)
KEGG pathway baer01120
Organism: Bacillus aerophilus (Prokaryotes > Bacteria > Bacilli > Bacillus)
Genes are placed on KEGG's reference pathway by orthology. The organism may not use every step.
Class: Pathway map

[Pentose phosphate pathway (Pentose phosphate cycle) (module M00004, complete in this genome)]
1) beta-D-Glucose 6-phosphate <=> D-Glucono-1,5-lactone 6-phosphate. beta-D-Glucose 6-phosphate + NADP+ <=> D-Glucono-1,5-lactone 6-phosphate + NADPH + H+ (R02736, EC 1.1.1.363, 1.1.1.49). Catalysed by glucose-6-phosphate 1-dehydrogenase: BAE_18495. Alternatively: beta-D-Glucose 6-phosphate + NAD+ <=> D-Glucono-1,5-lactone 6-phosphate + NADH + H+ (R10907, EC 1.1.1.363). Catalysed by glucose-6-phosphate 1-dehydrogenase: BAE_18495.
2) D-Glucono-1,5-lactone 6-phosphate <=> 6-Phospho-D-gluconate. D-Glucono-1,5-lactone 6-phosphate + H2O <=> 6-Phospho-D-gluconate (R02035, EC 3.1.1.31). Catalysed by 6-phosphogluconolactonase: BAE_00865.
3) 6-Phospho-D-gluconate <=> D-Ribulose 5-phosphate. 6-Phospho-D-gluconate + NADP+ <=> D-Ribulose 5-phosphate + CO2 + NADPH + H+ (R01528, EC 1.1.1.44). Catalysed by 6-phosphogluconate dehydrogenase: BAE_18540. Alternatively: 6-Phospho-D-gluconate + NAD+ <=> D-Ribulose 5-phosphate + CO2 + NADH + H+ (R10221, EC 1.1.1.343). Catalysed by 6-phosphogluconate dehydrogenase: BAE_18540.
4) D-Ribulose 5-phosphate <=> D-Xylulose 5-phosphate (R01529, EC 5.1.3.1). Catalysed by ribulose-phosphate 3-epimerase: BAE_15285.
5) From the product of step 3: D-Ribulose 5-phosphate <=> D-Ribose 5-phosphate. D-Ribose 5-phosphate <=> D-Ribulose 5-phosphate (R01056, EC 5.3.1.6). Catalysed by ribose 5-phosphate isomerase B: rpiB (BAE_05595).
6) D-Ribose 5-phosphate + D-Xylulose 5-phosphate <=> Sedoheptulose 7-phosphate + D-Glyceraldehyde 3-phosphate. Sedoheptulose 7-phosphate + D-Glyceraldehyde 3-phosphate <=> D-Ribose 5-phosphate + D-Xylulose 5-phosphate (R01641, EC 2.2.1.1). Catalysed by transketolase: tkt (BAE_16340).
7) Sedoheptulose 7-phosphate + D-Glyceraldehyde 3-phosphate <=> D-Erythrose 4-phosphate + D-Fructose 6-phosphate (R08575, EC 2.2.1.2). Catalysed by transaldolase: fsa (BAE_05680).
8) D-Erythrose 4-phosphate + D-Xylulose 5-phosphate <=> D-Fructose 6-phosphate + D-Glyceraldehyde 3-phosphate. D-Fructose 6-phosphate + D-Glyceraldehyde 3-phosphate <=> D-Erythrose 4-phosphate + D-Xylulose 5-phosphate (R01067, EC 2.2.1.1). Catalysed by transketolase: tkt.
9) D-Fructose 6-phosphate <=> alpha-D-Glucose 6-phosphate. alpha-D-Glucose 6-phosphate <=> D-Fructose 6-phosphate (R13199, EC 5.3.1.9). Catalysed by glucose-6-phosphate isomerase: BAE_02645.
10) alpha-D-Glucose 6-phosphate <=> beta-D-Glucose 6-phosphate (R02739, EC 5.3.1.9). Catalysed by glucose-6-phosphate isomerase: BAE_02645.

[Galacturonate degradation, bacteria, galacturonate => pyruvate + glyceraldehyde-3P (module M00631, complete in this genome)]
1) D-Galacturonate <=> D-Tagaturonate (R01983, EC 5.3.1.12). Catalysed by glucuronate isomerase: BAE_03505.
2) D-Tagaturonate <=> D-Altronate. D-Altronate + NAD+ <=> D-Tagaturonate + NADH + H+ (R02555, EC 1.1.1.58). Catalysed by tagaturonate reductase: BAE_03495.
3) D-Altronate <=> 2-Dehydro-3-deoxy-D-gluconate. D-Altronate <=> 2-Dehydro-3-deoxy-D-gluconate + H2O (R01540, EC 4.2.1.7). Catalysed by altronate hydrolase: BAE_03490.
4) 2-Dehydro-3-deoxy-D-gluconate <=> 2-Dehydro-3-deoxy-6-phospho-D-gluconate. ATP + 2-Dehydro-3-deoxy-D-gluconate <=> ADP + 2-Dehydro-3-deoxy-6-phospho-D-gluconate (R01541, EC 2.7.1.45). Catalysed by 2-dehydro-3-deoxygluconokinase: BAE_05145.
5) 2-Dehydro-3-deoxy-6-phospho-D-gluconate <=> Pyruvate + D-Glyceraldehyde 3-phosphate. 2-Dehydro-3-deoxy-6-phospho-D-gluconate <=> D-Glyceraldehyde 3-phosphate + Pyruvate (R05605, EC 4.1.2.14). Catalysed by 2-dehydro-3-deoxyphosphogluconate aldolase / (4S)-4-hydroxy-2-oxoglutarate aldolase: BAE_05140.

[Methylcitrate cycle (module M00982, complete in this genome)]
1) Oxaloacetate + Propanoyl-CoA <=> 2-Methylcitrate. 2-Methylcitrate + CoA <=> Propanoyl-CoA + Oxaloacetate + H2O (R00931, EC 2.3.3.5). Catalysed by 2-methylcitrate synthase: BAE_01250.
2) 2-Methylcitrate <=> 2-Methyl-trans-aconitate. Reaction R11263. No gene is listed for this step.
3) 2-Methyl-trans-aconitate <=> (Z)-But-2-ene-1,2,3-tricarboxylate. Reaction R11264. No gene is listed for this step.
* Alternative to steps 2-3: 2-Methylcitrate <=> (Z)-But-2-ene-1,2,3-tricarboxylate. 2-Methylcitrate <=> (Z)-But-2-ene-1,2,3-tricarboxylate + H2O (R04424, EC 4.2.1.79). Catalysed by 2-methylcitrate dehydratase: prpD (BAE_17120).
4) (Z)-But-2-ene-1,2,3-tricarboxylate <=> (2S,3R)-3-Hydroxybutane-1,2,3-tricarboxylate. (2S,3R)-3-Hydroxybutane-1,2,3-tricarboxylate <=> (Z)-But-2-ene-1,2,3-tricarboxylate + H2O (R04425, EC 4.2.1.99). Catalysed by aconitate hydratase A / 2-methylisocitrate dehydratase: acnA (BAE_16390).
5) (2S,3R)-3-Hydroxybutane-1,2,3-tricarboxylate <=> Succinate. (2S,3R)-3-Hydroxybutane-1,2,3-tricarboxylate <=> Pyruvate + Succinate (R00409, EC 4.1.3.30). Catalysed by methylisocitrate lyase: prpB (BAE_17115).
6) Succinate <=> Fumarate. Quinone + Succinate <=> Hydroquinone + Fumarate (R02164, EC 1.3.5.1). Catalysed by succinate dehydrogenase flavoprotein subunit: BAE_00995; succinate dehydrogenase iron-sulfur subunit: BAE_00990; succinate dehydrogenase cytochrome b subunit: BAE_01000.
7) Fumarate <=> (S)-Malate. (S)-Malate <=> Fumarate + H2O (R01082, EC 4.2.1.2). Catalysed by fumarate hydratase, class II: fumC (BAE_03365).
8) (S)-Malate <=> Oxaloacetate. (S)-Malate + NAD+ <=> Oxaloacetate + NADH + H+ (R00342, EC 1.1.1.37). Catalysed by malate dehydrogenase: mdh (BAE_01240).

[Formaldehyde assimilation, ribulose monophosphate pathway (module M00345, complete in this genome)]
1) D-Ribulose 5-phosphate + Formaldehyde <=> D-arabino-Hex-3-ulose 6-phosphate (R05338, EC 4.1.2.43). Catalysed by 3-hexulose-6-phosphate synthase: hxlA (BAE_00125).
2) D-arabino-Hex-3-ulose 6-phosphate <=> D-Fructose 6-phosphate (R05339, EC 5.3.1.27). Catalysed by 6-phospho-3-hexuloisomerase: hxlB (BAE_00120).
3) D-Fructose 6-phosphate <=> D-Fructose 1,6-bisphosphate. ATP + D-Fructose 6-phosphate <=> ADP + D-Fructose 1,6-bisphosphate (R00756, EC 2.7.1.11). Catalysed by 6-phosphofructokinase 1: pfkA (BAE_01275).
4) D-Fructose 1,6-bisphosphate <=> D-Glyceraldehyde 3-phosphate. D-Fructose 1,6-bisphosphate <=> Glycerone phosphate + D-Glyceraldehyde 3-phosphate (R01068, EC 4.1.2.13). Catalysed by fructose-bisphosphate aldolase, class II: fba (BAE_05685).

[Assimilatory sulfate reduction, sulfate => H2S (module M00176, complete in this genome)]
1) Sulfate <=> Adenylyl sulfate. ATP + Sulfate <=> Diphosphate + Adenylyl sulfate (R00529, EC 2.7.7.4). Catalysed by sulfate adenylyltransferase: sat (BAE_15185).
2) Adenylyl sulfate <=> 3'-Phosphoadenylyl sulfate. ATP + Adenylyl sulfate <=> ADP + 3'-Phosphoadenylyl sulfate (R00509, EC 2.7.1.25). Catalysed by adenylylsulfate kinase: cysC (BAE_15190).
3) 3'-Phosphoadenylyl sulfate <=> Sulfite. Thioredoxin + 3'-Phosphoadenylyl sulfate <=> Thioredoxin disulfide + Sulfite + Adenosine 3',5'-bisphosphate (R02021, EC 1.8.4.8). Catalysed by phosphoadenosine phosphosulfate reductase: BAE_15175.
4) Sulfite <=> Hydrogen sulfide. Hydrogen sulfide + 3 NADP+ + 3 H2O <=> Sulfite + 3 NADPH + 3 H+ (R00858, EC 1.8.1.2). Catalysed by sulfite reductase (NADPH) flavoprotein alpha-component: BAE_16755; sulfite reductase (NADPH) hemoprotein beta-component: BAE_16760.

[Assimilatory nitrate reduction, nitrate => ammonia (module M00531, complete in this genome)]
1) Nitrate <=> Nitrite. Nitrite + Acceptor + H2O <=> Nitrate + Reduced acceptor (R00798, EC 1.7.99.-). Catalysed by assimilatory nitrate reductase catalytic subunit: BAE_16945.
2) Nitrite <=> Ammonia. Ammonia + 3 NAD+ + 2 H2O <=> Nitrite + 3 NADH + 3 H+ (R00787, EC 1.7.1.4). Catalysed by nitrite reductase [NAD(P)H] small subunit: nirD (BAE_16935); nitrite reductase [NAD(P)H] large subunit: BAE_16940, BAE_16950. Alternatively: Ammonia + 3 NADP+ + 2 H2O <=> Nitrite + 3 NADPH + 3 H+ (R00789, EC 1.7.1.4). Catalysed by nitrite reductase [NAD(P)H] small subunit: nirD; nitrite reductase [NAD(P)H] large subunit: BAE_16940, BAE_16950.

[Phosphate acetyltransferase-acetate kinase pathway, acetyl-CoA => acetate (module M00579, complete in this genome)]
1) Acetyl-CoA <=> Acetyl phosphate. Acetyl-CoA + Orthophosphate <=> CoA + Acetyl phosphate (R00230, EC 2.3.1.8). Catalysed by phosphate acetyltransferase: pta (BAE_05940).
2) Acetyl phosphate <=> Acetate. ATP + Acetate <=> ADP + Acetyl phosphate (R00315, EC 2.7.2.1). Catalysed by acetate kinase: BAE_01365.

[Reductive pentose phosphate cycle (Calvin cycle) (module M00165, partly present)]
1) CO2 + D-Ribulose 1,5-bisphosphate <=> 3-Phospho-D-glycerate. Reaction R00024. No gene is listed for this step.
2) 3-Phospho-D-glycerate <=> 3-Phospho-D-glyceroyl phosphate. ATP + 3-Phospho-D-glycerate <=> ADP + 3-Phospho-D-glyceroyl phosphate (R01512, EC 2.7.2.3). Catalysed by phosphoglycerate kinase: pgk (BAE_03835).
3) 3-Phospho-D-glyceroyl phosphate <=> D-Glyceraldehyde 3-phosphate. D-Glyceraldehyde 3-phosphate + Orthophosphate + NAD+ <=> 3-Phospho-D-glyceroyl phosphate + NADH + H+ (R01061, EC 1.2.1.12, 1.2.1.59). Catalysed by glyceraldehyde 3-phosphate dehydrogenase (phosphorylating): gap (BAE_03840); glyceraldehyde-3-phosphate dehydrogenase (NAD(P)+) (phosphorylating): BAE_01205. Alternatively: D-Glyceraldehyde 3-phosphate + Orthophosphate + NADP+ <=> 3-Phospho-D-glyceroyl phosphate + NADPH + H+ (R01063, EC 1.2.1.59). Catalysed by glyceraldehyde-3-phosphate dehydrogenase (NAD(P)+) (phosphorylating): BAE_01205.
4) D-Glyceraldehyde 3-phosphate <=> Glycerone phosphate (R01015, EC 5.3.1.1). Catalysed by triosephosphate isomerase (TIM): BAE_03830.
5) D-Glyceraldehyde 3-phosphate + Glycerone phosphate <=> D-Fructose 1,6-bisphosphate. Reaction R01068 (fba), as in step 4 of module M00345.
6) D-Fructose 1,6-bisphosphate <=> D-Fructose 6-phosphate. D-Fructose 1,6-bisphosphate + H2O <=> D-Fructose 6-phosphate + Orthophosphate (R00762, EC 3.1.3.11). Catalysed by fructose-1,6-bisphosphatase II: glpX (BAE_05670).
7) D-Fructose 6-phosphate + D-Glyceraldehyde 3-phosphate <=> D-Erythrose 4-phosphate + D-Xylulose 5-phosphate. Reaction R01067 (tkt), as in step 8 of module M00004.
8) D-Erythrose 4-phosphate + Glycerone phosphate <=> Sedoheptulose 1,7-bisphosphate. Sedoheptulose 1,7-bisphosphate <=> Glycerone phosphate + D-Erythrose 4-phosphate (R01829, EC 4.1.2.13). Catalysed by fructose-bisphosphate aldolase, class II: fba.
9) From the product of step 7: D-Erythrose 4-phosphate + D-Fructose 6-phosphate <=> Sedoheptulose 7-phosphate + D-Glyceraldehyde 3-phosphate. Reaction R08575 (fsa), as in step 7 of module M00004.
10) From the product of step 8: Sedoheptulose 1,7-bisphosphate <=> Sedoheptulose 7-phosphate. Reaction R01845. No gene is listed for this step.
11) Sedoheptulose 7-phosphate + D-Glyceraldehyde 3-phosphate <=> D-Ribose 5-phosphate + D-Xylulose 5-phosphate. Reaction R01641 (tkt), as in step 6 of module M00004.
12) D-Ribose 5-phosphate <=> D-Ribulose 5-phosphate. Reaction R01056 (rpiB), as in step 5 of module M00004.
13) From the product of step 11: D-Xylulose 5-phosphate <=> D-Ribulose 5-phosphate. Reaction R01529 (BAE_15285), as in step 4 of module M00004.
14) D-Ribulose 5-phosphate <=> D-Ribulose 1,5-bisphosphate. Reaction R01523. No gene is listed for this step.

[Reductive citrate cycle (Arnon-Buchanan cycle) (module M00173, partly present)]
1) Acetyl-CoA <=> Pyruvate. Reaction R01196 or R10866. No gene is listed for this step.
2) Pyruvate <=> Phosphoenolpyruvate. Reaction R00199 or R00206. No gene is listed for this step.
3) Phosphoenolpyruvate <=> Oxaloacetate. Reaction R00345. No gene is listed for this step.
* Alternative to steps 2-3: Pyruvate <=> Oxaloacetate. ATP + Pyruvate + HCO3- <=> ADP + Orthophosphate + Oxaloacetate (R00344, EC 6.4.1.1). Catalysed by pyruvate carboxylase: pyc (BAE_14780).
4) Oxaloacetate <=> (S)-Malate. Reaction R00342 (mdh), as in step 8 of module M00982.
5) (S)-Malate <=> Fumarate. Reaction R01082 (fumC), as in step 7 of module M00982.
6) Fumarate <=> Succinate. Reaction R02164 (BAE_00995, BAE_00990, BAE_01000), as in step 6 of module M00982.
7) Succinate <=> Succinyl-CoA. ATP + Succinate + CoA <=> ADP + Orthophosphate + Succinyl-CoA (R00405, EC 6.2.1.5). Catalysed by succinyl-CoA synthetase alpha subunit: BAE_15435; succinyl-CoA synthetase beta subunit: BAE_15430.
8) Succinyl-CoA <=> 2-Oxoglutarate. Reaction R01197. No gene is listed for this step.
9) 2-Oxoglutarate <=> Isocitrate. Isocitrate + NADP+ <=> 2-Oxoglutarate + CO2 + NADPH + H+ (R00267, EC 1.1.1.42). Catalysed by isocitrate dehydrogenase: BAE_01245.
10) Isocitrate <=> cis-Aconitate. Isocitrate <=> cis-Aconitate + H2O (R01900, EC 4.2.1.3). Catalysed by aconitate hydratase A / 2-methylisocitrate dehydratase: acnA.
11) cis-Aconitate <=> Citrate. Citrate <=> cis-Aconitate + H2O (R01325, EC 4.2.1.3). Catalysed by aconitate hydratase A / 2-methylisocitrate dehydratase: acnA.
12) Citrate <=> (3S)-Citryl-CoA. Reaction R01322. No gene is listed for this step.
13) (3S)-Citryl-CoA <=> Oxaloacetate + Acetyl-CoA. Reaction R00354. No gene is listed for this step.

[Ectoine biosynthesis, aspartate => ectoine (module M00033, partly present)]
1) L-Aspartate <=> 4-Phospho-L-aspartate. ATP + L-Aspartate <=> ADP + 4-Phospho-L-aspartate (R00480, EC 2.7.2.4). Catalysed by aspartate kinase: BAE_01010, BAE_09710, BAE_15800.
2) 4-Phospho-L-aspartate <=> L-Aspartate 4-semialdehyde. L-Aspartate 4-semialdehyde + Orthophosphate + NADP+ <=> 4-Phospho-L-aspartate + NADPH + H+ (R02291, EC 1.2.1.11). Catalysed by aspartate-semialdehyde dehydrogenase: asd (BAE_15795).
3) L-Aspartate 4-semialdehyde <=> L-2,4-Diaminobutanoate. L-Glutamate + L-Aspartate 4-semialdehyde <=> 2-Oxoglutarate + L-2,4-Diaminobutanoate (R06977, EC 2.6.1.76). Catalysed by diaminobutyrate-2-oxoglutarate transaminase: BAE_13000.
4) L-2,4-Diaminobutanoate <=> N(gamma)-Acetyldiaminobutyrate. Reaction R06978. No gene is listed for this step.
5) N(gamma)-Acetyldiaminobutyrate <=> Ectoine. Reaction R06979. No gene is listed for this step.

[Further reactions]
* Acetyl-CoA <=> Malonyl-CoA. ATP + Acetyl-CoA + HCO3- <=> ADP + Orthophosphate + Malonyl-CoA (R00742, EC 6.4.1.2). Catalysed by acetyl-CoA carboxylase, biotin carboxylase subunit: BAE_16790, accC (BAE_18735); acetyl-CoA carboxylase carboxyl transferase subunit alpha: BAE_01280, BAE_13530; acetyl-CoA carboxylase carboxyl transferase subunit beta: BAE_01285; acetyl-CoA carboxylase biotin carboxyl carrier protein: BAE_16785, accB (BAE_18740).
* Propanoyl-CoA <=> (S)-Methylmalonyl-CoA. ATP + Propanoyl-CoA + HCO3- <=> ADP + Orthophosphate + (S)-Methylmalonyl-CoA (R01859, EC 6.4.1.3). Catalysed by propionyl-CoA carboxylase beta subunit: BAE_18570.
* (S)-Methylmalonyl-CoA <=> (R)-Methylmalonyl-CoA. (R)-Methylmalonyl-CoA <=> (S)-Methylmalonyl-CoA (R02765, EC 5.1.99.1). Catalysed by methylmalonyl-CoA/ethylmalonyl-CoA epimerase: mce (BAE_18575).
* Crotonoyl-CoA <=> (S)-3-Hydroxybutanoyl-CoA. (S)-3-Hydroxybutanoyl-CoA <=> Crotonoyl-CoA + H2O (R03026, EC 4.2.1.17). Catalysed by enoyl-CoA hydratase: BAE_01040.
* (S)-3-Hydroxybutanoyl-CoA <=> Acetoacetyl-CoA. (S)-3-Hydroxybutanoyl-CoA + NAD+ <=> Acetoacetyl-CoA + NADH + H+ (R01975, EC 1.1.1.35). Catalysed by 3-hydroxyacyl-CoA dehydrogenase: BAE_03300.
* Acetoacetyl-CoA <=> Acetyl-CoA. 2 Acetyl-CoA <=> CoA + Acetoacetyl-CoA (R00238, EC 2.3.1.16, 2.3.1.9). Catalysed by acetyl-CoA C-acetyltransferase: BAE_00370, BAE_05735; acetyl-CoA acyltransferase: BAE_03295.
* Catechol <=> 2-Hydroxymuconate semialdehyde. Catechol + Oxygen <=> 2-Hydroxymuconate semialdehyde (R00816, EC 1.13.11.2). Catalysed by catechol 2,3-dioxygenase: BAE_06485.
* 2-Hydroxymuconate <=> gamma-Oxalocrotonate (R03966, EC 5.3.2.6). Catalysed by 4-oxalocrotonate tautomerase: BAE_05830.
* 4-Methylcatechol <=> 2-Hydroxy-5-methyl-cis,cis-muconic semialdehyde. 4-Methylcatechol + Oxygen <=> 2-Hydroxy-5-methyl-cis,cis-muconic semialdehyde (R05295, EC 1.13.11.2). Catalysed by catechol 2,3-dioxygenase: BAE_06485.
* 2-Hydroxy-5-methyl-cis,cis-muconate <=> 2-Oxo-5-methyl-cis-muconate (R05389, EC 5.3.2.6). Catalysed by 4-oxalocrotonate tautomerase: BAE_05830.
* (2S)-Ethylmalonyl-CoA <=> (2R)-Ethylmalonyl-CoA (R09979, EC 5.1.99.1). Catalysed by methylmalonyl-CoA/ethylmalonyl-CoA epimerase: mce.
* Oxaloacetate + Acetyl-CoA <=> Citrate. Citrate + CoA <=> Acetyl-CoA + H2O + Oxaloacetate (R00351, EC 2.3.3.1, 2.3.3.5). Catalysed by citrate synthase: BAE_17125; 2-methylcitrate synthase: BAE_01250.
* Isocitrate <=> Oxalosuccinate. Isocitrate + NADP+ <=> Oxalosuccinate + NADPH + H+ (R01899, EC 1.1.1.42). Catalysed by isocitrate dehydrogenase: BAE_01245.
* Oxalosuccinate <=> 2-Oxoglutarate. Oxalosuccinate <=> 2-Oxoglutarate + CO2 (R00268, EC 1.1.1.42). Catalysed by isocitrate dehydrogenase: BAE_01245.
* 2-Oxoglutarate <=> L-Glutamate. L-Glutamate + NADP+ + H2O <=> 2-Oxoglutarate + Ammonia + NADPH + H+ (R00248, EC 1.4.1.13, 1.4.1.4). Catalysed by glutamate dehydrogenase (NADP+): BAE_06385; glutamate synthase (NADPH) large chain: BAE_16965; glutamate synthase (NADPH) small chain: BAE_16960.
* 5-Aminopentanoate <=> 5-Oxopentanoate. 5-Aminopentanoate + 2-Oxoglutarate <=> 5-Oxopentanoate + L-Glutamate (R02274, EC 2.6.1.48). Catalysed by 4-aminobutyrate aminotransferase / (S)-3-amino-2-methylpropionate transaminase / 5-aminovalerate transaminase: BAE_09750.
* 5-Oxopentanoate <=> Glutarate. 5-Oxopentanoate + NAD+ + H2O <=> Glutarate + NADH + H+ (R02401, EC 1.2.1.20). Catalysed by succinate-semialdehyde dehydrogenase / glutarate-semialdehyde dehydrogenase: gabD (BAE_09760).
* Glycine <=> L-Serine. 5,10-Methylenetetrahydrofolate + Glycine + H2O <=> Tetrahydrofolate + L-Serine (R00945, EC 2.1.2.1). Catalysed by glycine hydroxymethyltransferase: BAE_05585.
* Hydroxypyruvate <=> D-Glycerate. D-Glycerate + NAD+ <=> Hydroxypyruvate + NADH + H+ (R01388, EC 1.1.1.26, 1.1.1.81). Catalysed by glyoxylate reductase: BAE_03045; glyoxylate/hydroxypyruvate/2-ketogluconate reductase: BAE_04520.
* D-Glycerate <=> 2-Phospho-D-glycerate. D-Glycerate + ATP <=> 2-Phospho-D-glycerate + ADP (R08572, EC 2.7.1.165). Catalysed by glycerate 2-kinase: BAE_06930.
* 2-Phospho-D-glycerate <=> Phosphoenolpyruvate. 2-Phospho-D-glycerate <=> Phosphoenolpyruvate + H2O (R00658, EC 4.2.1.11). Catalysed by enolase 1/2/3: eno (BAE_03820).
* 4-Methylbenzyl alcohol <=> p-Tolualdehyde. 4-Methylbenzyl alcohol + NAD+ <=> p-Tolualdehyde + NADH + H+ (R05282, EC 1.1.1.90). Catalysed by aryl-alcohol dehydrogenase: BAE_13655.
* 2-Methylbenzyl alcohol <=> 2-Methylbenzaldehyde. 2-Methylbenzyl alcohol + NAD+ <=> 2-Methylbenzaldehyde + NADH + H+ (R05348, EC 1.1.1.90). Catalysed by aryl-alcohol dehydrogenase: BAE_13655.
* 3-Methylbenzyl alcohol <=> 3-Methylbenzaldehyde. 3-Methylbenzyl alcohol + NAD+ <=> 3-Methylbenzaldehyde + NADH + H+ (R05347, EC 1.1.1.90). Catalysed by aryl-alcohol dehydrogenase: BAE_13655.
* (3S)-3-Hydroxyadipyl-CoA <=> 3-Oxoadipyl-CoA. (3S)-3-Hydroxyadipyl-CoA + NAD+ <=> 3-Oxoadipyl-CoA + NADH + H+ (R06941, EC 1.1.1.157). Catalysed by 3-hydroxybutyryl-CoA dehydrogenase: BAE_05730.
* 3-Oxoadipyl-CoA <=> Succinyl-CoA. Succinyl-CoA + Acetyl-CoA <=> CoA + 3-Oxoadipyl-CoA (R00829, EC 2.3.1.16). Catalysed by acetyl-CoA acyltransferase: BAE_03295.
* Acetate <=> Acetyl-CoA. ATP + Acetate + CoA <=> AMP + Diphosphate + Acetyl-CoA (R00235, EC 6.2.1.1). Catalysed by acetyl-CoA synthetase: BAE_01490, BAE_01600, BAE_16765.
* Formate + Tetrahydrofolate <=> 10-Formyltetrahydrofolate. Tetrahydrofolate + Formate + ATP <=> ADP + Orthophosphate + 10-Formyltetrahydrofolate (R00943, EC 6.3.4.3). Catalysed by formate--tetrahydrofolate ligase: BAE_17515.
* 10-Formyltetrahydrofolate <=> 5,10-Methenyltetrahydrofolate. 5,10-Methenyltetrahydrofolate + H2O <=> 10-Formyltetrahydrofolate + H+ (R01655, EC 3.5.4.9). Catalysed by methylenetetrahydrofolate dehydrogenase (NADP+) / methenyltetrahydrofolate cyclohydrolase: BAE_18720.
* 5,10-Methenyltetrahydrofolate <=> 5,10-Methylenetetrahydrofolate. 5,10-Methylenetetrahydrofolate + NADP+ <=> 5,10-Methenyltetrahydrofolate + NADPH (R01220, EC 1.5.1.5). Catalysed by methylenetetrahydrofolate dehydrogenase (NADP+) / methenyltetrahydrofolate cyclohydrolase: BAE_18720.
* 5,10-Methylenetetrahydrofolate <=> 5-Methyltetrahydrofolate. 5-Methyltetrahydrofolate + NAD+ <=> 5,10-Methylenetetrahydrofolate + NADH + H+ (R07168, EC 1.5.1.54). Catalysed by methionine synthase / methylenetetrahydrofolate reductase (NADH): BAE_13045.
* (2R)-3-Sulfolactate <=> 3-Sulfopyruvate. (2R)-3-Sulfolactate + NAD+ <=> 3-Sulfopyruvate + NADH + H+ (R07136, EC 1.1.1.37). Catalysed by malate dehydrogenase: mdh.
* Ascorbate <=> L-Ascorbate 6-phosphate. Protein N(pi)-phospho-L-histidine + Ascorbate <=> Protein histidine + L-Ascorbate 6-phosphate (R07671, EC 2.7.1.194). Catalysed by ascorbate PTS system EIIB component: BAE_16660; ascorbate PTS system EIIC component: BAE_16655.
* L-Ribulose 5-phosphate <=> D-Xylulose 5-phosphate (R05850, EC 5.1.3.4). Catalysed by L-ribulose-5-phosphate 4-epimerase: araD (BAE_00090), araD (BAE_19875).
* 3-Oxopropanoate <=> Acetyl-CoA. 3-Oxopropanoate + CoA + NAD+ <=> Acetyl-CoA + CO2 + NADH + H+ (R00705, EC 1.2.1.18, 1.2.1.27). Catalysed by malonate-semialdehyde dehydrogenase (acetylating) / methylmalonate-semialdehyde dehydrogenase: mmsA (BAE_16620).
* 3-Oxopropanoate <=> Acetyl-CoA. 3-Oxopropanoate + CoA + NADP+ <=> Acetyl-CoA + CO2 + NADPH + H+ (R00706, EC 1.2.1.18). Catalysed by malonate-semialdehyde dehydrogenase (acetylating) / methylmalonate-semialdehyde dehydrogenase: mmsA.
* Oxaloacetate <=> Phosphoenolpyruvate. ATP + Oxaloacetate <=> ADP + Phosphoenolpyruvate + CO2 (R00341, EC 4.1.1.49). Catalysed by phosphoenolpyruvate carboxykinase (ATP): pckA (BAE_01960).
* Benzyl alcohol <=> Benzaldehyde. Benzyl alcohol + NAD+ <=> Benzaldehyde + NADH + H+ (R01763, EC 1.1.1.90). Catalysed by aryl-alcohol dehydrogenase: BAE_13655.
* Thiosulfate <=> Tetrathionate. 2 Thiosulfate + Decylubiquinone <=> Tetrathionate + Decylubiquinol (R07177, EC 1.8.5.2). Catalysed by thiosulfate dehydrogenase (quinone) large subunit: BAE_11340.
* Acetaldehyde <=> Acetate. Acetaldehyde + NAD+ + H2O <=> Acetate + NADH + H+ (R00710, EC 1.2.1.3). Catalysed by aldehyde dehydrogenase (NAD+): BAE_06080, BAE_16750, BAE_17180.
